Cardiolipin Biosynthesis CL(18:1(11Z)/18:1(9Z)/22:5(4Z,7Z,10Z,13Z,16Z)/18:1(11Z)) (SMP0070541, PW071557)

Organism: Mus musculus
Category: Metabolic

Description
Cardiolipin (CL) is an important component of the inner mitochondrial membrane where it constitutes about 20% of the total lipid composition. It is essential for the optimal function of numerous enzymes that are involved in mitochondrial energy metabolism (Wikipedia). Cardiolipin biosynthesis occurs mainly in the mitochondria, but there also exists an alternative synthesis route for CDP-diacylglycerol that takes place in the endoplasmic reticulum. This second route may supplement this pathway. All membrane-localized enzymes are coloured dark green in the image. First, dihydroxyacetone phosphate (or glycerone phosphate) from glycolysis is used by the cytosolic enzyme glycerol-3-phosphate dehydrogenase [NAD(+)] to synthesize sn-glycerol 3-phosphate. Second, the mitochondrial outer membrane enzyme glycerol-3-phosphate acyltransferase esterifies an acyl-group to the sn-1 position of sn-glycerol 3-phosphate to form 1-acyl-sn-glycerol 3-phosphate (lysophosphatidic acid or LPA). Third, the enzyme 1-acyl-sn-glycerol-3-phosphate acyltransferase converts LPA into phosphatidic acid (PA or 1,2-diacyl-sn-glycerol 3-phosphate) by esterifying an acyl-group to the sn-2 position of the glycerol backbone. PA is then transferred to the inner mitochondrial membrane to continue cardiolipin synthesis. Fourth, magnesium-dependent phosphatidate cytidylyltransferase catalyzes the conversion of PA into CDP-diacylglycerol. Fifth, CDP-diacylglycerol--glycerol-3-phosphate 3-phosphatidyltransferase synthesizes phosphatidylglycerophosphate (PGP). Sixth, phosphatidylglycerophosphatase and protein-tyrosine phosphatase dephosphorylates PGP to form phosphatidylglycerol (PG). Last, cardiolipin synthase catalyzes the synthesis of cardiolipin by transferring a phosphatidyl group from a second CDP-diacylglycerol to PG. It requires a divalent metal cation cofactor.

Reactions and transport
1. NADH + Dihydroxyacetone phosphate + Hydrogen Ion => NAD + Glycerol 3-phosphate; catalyst: Glycerol-3-phosphate dehydrogenase [NAD(+)], cytoplasmic (Gpd1)
2. Glycerol 3-phosphate + cis-Vaccenoyl-CoA => Coenzyme A + LPA(18:1(11Z)/0:0); catalyst: Glycerol-3-phosphate acyltransferase 1, mitochondrial (Gpam)
3. Oleoyl-CoA + LPA(18:1(11Z)/0:0) => Coenzyme A + PA(18:1(11Z)/18:1(9Z)); catalyst: 1-acyl-sn-glycerol-3-phosphate acyltransferase epsilon (Agpat5)
4. Transport: PA(18:1(11Z)/18:1(9Z)) [Mitochondrial Outer Membrane] => PA(18:1(11Z)/18:1(9Z)) [Mitochondrial Inner Membrane]
5. Cytidine triphosphate + PA(18:1(11Z)/18:1(9Z)) => CDP-DG(18:1(11Z)/18:1(9Z)) + Pyrophosphate; catalyst: Phosphatidate cytidylyltransferase 2 (Cds2); EC 2.7.7.41
6. CDP-DG(18:1(11Z)/18:1(9Z)) + Glycerol 3-phosphate => Cytidine monophosphate + PGP(18:1(11Z)/18:1(9Z)); catalyst: CDP-diacylglycerol--glycerol-3-phosphate 3-phosphatidyltransferase, mitochondrial (Pgs1); EC 2.7.8.5
7. PGP(18:1(11Z)/18:1(9Z)) + Water => PG(18:1(11Z)/18:1(9Z)) + Phosphate; catalyst: Phosphatidylglycerophosphatase and protein-tyrosine phosphatase 1 (Ptpmt1)
8. CDP-DG(22:5(4Z,7Z,10Z,13Z,16Z)/18:1(11Z)) + PG(18:1(11Z)/18:1(9Z)) => Cytidine monophosphate + CL(18:1(11Z)/18:1(9Z)/22:5(4Z,7Z,10Z,13Z,16Z)/18:1(11Z)); catalyst: Cardiolipin synthase (CMP-forming) (Crls1)

Linked pathways
Glycolysis via Dihydroxyacetone phosphate

Proteins
Glycerol-3-phosphate acyltransferase 1, mitochondrial (Gpam, Q61586); Phosphatidylglycerophosphatase and protein-tyrosine phosphatase 1 (Ptpmt1, Q66GT5); CDP-diacylglycerol--glycerol-3-phosphate 3-phosphatidyltransferase, mitochondrial (Pgs1, Q8BHF7); Phosphatidate cytidylyltransferase 2 (Cds2, Q99L43); 1-acyl-sn-glycerol-3-phosphate acyltransferase epsilon (Agpat5, Q9D1E8); Cardiolipin synthase (CMP-forming) (Crls1, Q80ZM8); Glycerol-3-phosphate dehydrogenase [NAD(+)], cytoplasmic (Gpd1, P13707)

Metabolites
CDP-DG(18:1(11Z)/18:1(9Z)); CDP-DG(22:5(4Z,7Z,10Z,13Z,16Z)/18:1(11Z)); CL(18:1(11Z)/18:1(9Z)/22:5(4Z,7Z,10Z,13Z,16Z)/18:1(11Z)); Coenzyme A; Cytidine monophosphate; Cytidine triphosphate; Dihydroxyacetone phosphate; Glycerol 3-phosphate; Hydrogen Ion; LPA(18:1(11Z)/0:0); NAD; NADH; Oleoyl-CoA; PA(18:1(11Z)/18:1(9Z)); PG(18:1(11Z)/18:1(9Z)); PGP(18:1(11Z)/18:1(9Z)); Phosphate; Pyrophosphate; Water; cis-Vaccenoyl-CoA